# Metabolic pathways - Parabacteroides johnsonii (part 5 of 6)
KEGG pathway pjo01100
Organism: Parabacteroides johnsonii (Prokaryotes > Bacteria > Bacteroidota > Parabacteroides)
Derived from the reference map by orthology, which does not show that the pathway is active here.

[Further reactions]
* Pyruvate <=> (R)-Lactate. (R)-Lactate + Acceptor <=> Pyruvate + Reduced acceptor (R00297, EC 1.1.99.6). Catalysed by D-lactate dehydrogenase: LK449_18440.
* Pyruvate <=> (R)-Lactate. (R)-Lactate + NAD+ <=> Pyruvate + NADH + H+ (R00704, EC 1.1.1.28). Catalysed by D-lactate dehydrogenase: LK449_06680.
* Pyruvate <=> L-Cysteine. L-Cysteine + H2O <=> Hydrogen sulfide + Pyruvate + Ammonia (R00782, EC 4.4.1.13). Catalysed by cysteine-S-conjugate beta-lyase: LK449_06970, LK449_13690.
* L-Cystine <=> Thiocysteine. L-Cystine + H2O <=> Pyruvate + Ammonia + Thiocysteine (R02408, EC 4.4.1.13). Catalysed by cysteine-S-conjugate beta-lyase: LK449_06970, LK449_13690.
* L-Cysteate <=> 3-Sulfopyruvate. L-Cysteate + 2-Oxoglutarate <=> 3-Sulfopyruvate + L-Glutamate (R02433, EC 2.6.1.1). Catalysed by aspartate aminotransferase: LK449_11750, LK449_18865.
* D-Alanine <=> D-Alanyl-D-alanine. ATP + 2 D-Alanine <=> ADP + Orthophosphate + D-Alanyl-D-alanine (R01150, EC 6.3.2.4). Catalysed by D-alanine-D-alanine ligase: LK449_18255.
* 3-Sulfinylpyruvate <=> 3-Sulfino-L-alanine. 3-Sulfino-L-alanine + 2-Oxoglutarate <=> 3-Sulfinylpyruvate + L-Glutamate (R02619, EC 2.6.1.1). Catalysed by aspartate aminotransferase: LK449_11750, LK449_18865.
* 3-Sulfino-L-alanine <=> Sulfur dioxide. 3-Sulfino-L-alanine <=> L-Alanine + Sulfur dioxide (R00863, EC 4.1.1.12). Catalysed by aspartate 4-decarboxylase: LK449_08285.
* 3-Sulfino-L-alanine <=> Hypotaurine. 3-Sulfino-L-alanine <=> Hypotaurine + CO2 (R02466, EC 4.1.1.15). Catalysed by glutamate decarboxylase: LK449_16535.
* Taurine <=> L-Cysteate. L-Cysteate <=> Taurine + CO2 (R01682, EC 4.1.1.15). Catalysed by glutamate decarboxylase: LK449_16535.
* Mercaptopyruvate <=> L-Cysteine. L-Cysteine + 2-Oxoglutarate <=> Mercaptopyruvate + Glutamate (R00896, EC 2.6.1.1). Catalysed by aspartate aminotransferase: LK449_11750, LK449_18865.
* Methylglyoxal <=> Hydroxyacetone. Methylglyoxal + NADPH + H+ <=> Hydroxyacetone + NADP+ (R02528, EC 1.1.1.-). Catalysed by NADP-dependent alcohol dehydrogenase: LK449_08070.
* Phosphoenolpyruvate <=> Pyruvate. Nucleoside triphosphate + Pyruvate <=> NDP + Phosphoenolpyruvate (R02320, EC 2.7.1.40). Catalysed by pyruvate kinase: pyk.
* Oxaloacetate <=> L-Aspartate. L-Aspartate + H2O + Oxygen <=> Oxaloacetate + Ammonia + Hydrogen peroxide (R00357, EC 1.4.3.16). Catalysed by L-aspartate oxidase: nadB.
* Oxaloacetate <=> Pyruvate. Oxaloacetate + 2 Sodium cation <=> Pyruvate + CO2 + 2 Sodium cation (R12212, EC 7.2.4.2). Catalysed by oxaloacetate decarboxylase (Na+ extruding) subunit alpha: LK449_05410; oxaloacetate decarboxylase (Na+ extruding) subunit gamma: LK449_18150; carboxybiotin decarboxylase: LK449_10230, LK449_18140.
* L-Threonine O-3-phosphate <=> D-1-Aminopropan-2-ol O-phosphate. L-Threonine O-3-phosphate <=> D-1-Aminopropan-2-ol O-phosphate + CO2 (R06530, EC 4.1.1.81). Catalysed by threonine-phosphate decarboxylase: LK449_12135.
* 2-Oxoglutarate <=> Succinyl-CoA. 2-Oxoglutarate + CoA + NAD+ <=> Succinyl-CoA + CO2 + NADH + H+ (R08549, EC 1.2.1.105). Catalysed by dihydrolipoyl dehydrogenase: lpdA; 2-oxoglutarate dehydrogenase E2 component (dihydrolipoamide succinyltransferase): LK449_08120.
* D-Glutamate <=> D-Glutamine. D-Glutamine + H2O <=> D-Glutamate + Ammonia (R01579, EC 3.5.1.2). Catalysed by glutaminase: glsA.
* 5'-Methylthioadenosine <=> 5'-S-Methyl-5'-thioinosine. 5'-Methylthioadenosine + H2O <=> 5'-S-Methyl-5'-thioinosine + Ammonia (R09660, EC 3.5.4.31). Catalysed by 5-methylthioadenosine/S-adenosylhomocysteine deaminase: LK449_09540.
* (9Z,12Z,15Z)-Octadecatrienoic acid <=> Phosphatidylcholine. Phosphatidylcholine + H2O <=> 1-Acyl-sn-glycero-3-phosphocholine + (9Z,12Z,15Z)-Octadecatrienoic acid (R07859, EC 3.1.1.4). Catalysed by phospholipase A1/A2: LK449_12090.
* (9Z,12Z,15Z)-Octadecatrienoic acid <=> Phosphatidylcholine. Phosphatidylcholine + H2O <=> 2-Acyl-sn-glycero-3-phosphocholine + (9Z,12Z,15Z)-Octadecatrienoic acid (R07860, EC 3.1.1.32). Catalysed by phospholipase A1/A2: LK449_12090.
* Mandelonitrile <=> Prunasin. Prunasin + H2O <=> Mandelonitrile + D-Glucose (R02558, EC 3.2.1.21). Catalysed by beta-glucosidase: LK449_09705, LK449_14555.
* Prunasin <=> Amygdalin. Prunasin + D-Glucose <=> Amygdalin + H2O (R02985, EC 3.2.1.21). Catalysed by beta-glucosidase: LK449_09705, LK449_14555.
* Isoquercitrin <=> Rutin. Rutin + H2O <=> Isoquercitrin + beta-L-Rhamnose (R13063, EC 3.2.1.40). Catalysed by alpha-L-rhamnosidase: LK449_01195, LK449_08160, LK449_10520, LK449_16920.
* Quercetin <=> Isoquercitrin. Isoquercitrin + H2O <=> Quercetin + beta-D-Glucose (R13065, EC 3.2.1.21). Catalysed by beta-glucosidase: LK449_09705, LK449_14555.
* Glycerone phosphate <=> Methylglyoxal. Glycerone phosphate <=> Methylglyoxal + Orthophosphate (R01016, EC 4.2.3.3). Catalysed by methylglyoxal synthase: LK449_13630.
* D-Fructose 6-phosphate <=> D-Fructose 1,6-bisphosphate. Diphosphate + D-Fructose 6-phosphate <=> Orthophosphate + D-Fructose 1,6-bisphosphate (R00764, EC 2.7.1.90). Catalysed by diphosphate-dependent phosphofructokinase: LK449_03940; ATP-dependent phosphofructokinase / diphosphate-dependent phosphofructokinase: LK449_17270.
* D-Ribulose 5-phosphate <=> D-Ribulose. ATP + D-Ribulose <=> ADP + D-Ribulose 5-phosphate (R01526, EC 2.7.1.16). Catalysed by L-ribulokinase: LK449_05000.
* GTP <=> Guanosine 3'-diphosphate 5'-triphosphate. ATP + GTP <=> AMP + Guanosine 3'-diphosphate 5'-triphosphate (R00429, EC 2.7.6.5). Catalysed by GTP diphosphokinase / guanosine-3',5'-bis(diphosphate) 3'-diphosphatase: LK449_12175, LK449_14680.
* Guanosine 3',5'-bis(diphosphate) <=> GDP. Guanosine 3',5'-bis(diphosphate) + H2O <=> GDP + Diphosphate (R00336, EC 3.1.7.2). Catalysed by GTP diphosphokinase / guanosine-3',5'-bis(diphosphate) 3'-diphosphatase: LK449_12175, LK449_14680.
* GDP <=> GTP. GTP + Pyruvate <=> GDP + Phosphoenolpyruvate (R00430, EC 2.7.1.40). Catalysed by pyruvate kinase: pyk.
* Guanine <=> GMP. GMP + Diphosphate <=> Guanine + 5-Phospho-alpha-D-ribose 1-diphosphate (R01229, EC 2.4.2.22, 2.4.2.8). Catalysed by hypoxanthine phosphoribosyltransferase: hpt (LK449_10950); xanthine phosphoribosyltransferase: xpt (LK449_10650).
* Xanthine <=> Xanthosine 5'-phosphate. Xanthosine 5'-phosphate + Diphosphate <=> Xanthine + 5-Phospho-alpha-D-ribose 1-diphosphate (R02142, EC 2.4.2.22, 2.4.2.8). Catalysed by hypoxanthine phosphoribosyltransferase: hpt; xanthine phosphoribosyltransferase: xpt.
* Xanthosine 5'-phosphate <=> Xanthosine. Xanthosine 5'-phosphate + H2O <=> Xanthosine + Orthophosphate (R02719, EC 3.1.3.5). Catalysed by 5'/3'-nucleotidase: surE.
* Xanthosine <=> Xanthine. Xanthosine + Orthophosphate <=> Xanthine + alpha-D-Ribose 1-phosphate (R02297, EC 2.4.2.1). Catalysed by purine-nucleoside phosphorylase: LK449_09535.
* dGTP <=> dGMP. dGTP + H2O <=> dGMP + Diphosphate (R01855, EC 3.6.1.-). Catalysed by XTP/dITP diphosphohydrolase: LK449_16640.
* dGTP <=> Deoxyguanosine. dGTP + H2O <=> Deoxyguanosine + Triphosphate (R01856, EC 3.1.5.1). Catalysed by dGTPase: dgt (LK449_15330).
* Deoxyguanosine <=> dGMP. dGMP + H2O <=> Deoxyguanosine + Orthophosphate (R01968, EC 3.1.3.5). Catalysed by 5'/3'-nucleotidase: surE.
* Deoxyguanosine <=> Guanine. Deoxyguanosine + Orthophosphate <=> Guanine + 2-Deoxy-D-ribose 1-phosphate (R01969, EC 2.4.2.1). Catalysed by purine-nucleoside phosphorylase: LK449_09535.
* GTP <=> dGTP. GTP + Formate <=> dGTP + CO2 + H2O (R11633, EC 1.1.98.6). Catalysed by ribonucleoside-triphosphate reductase (formate): LK449_18365.
* Dihydrofolate <=> Folate. Dihydrofolate + NAD+ <=> Folate + NADH + H+ (R02235, EC 1.5.1.3). Catalysed by dihydrofolate reductase: LK449_00630.
* Folate <=> Tetrahydrofolate. Tetrahydrofolate + 2 NAD+ <=> Folate + 2 NADH + 2 H+ (R00937, EC 1.5.1.3). Catalysed by dihydrofolate reductase: LK449_00630.
* Tetrahydrofolate <=> Folinic acid. Folinic acid + L-Glutamate <=> Tetrahydrofolate + N-Formyl-L-glutamate (R03189, EC 2.1.2.5). Catalysed by glutamate formiminotransferase / 5-formyltetrahydrofolate cyclo-ligase: ftcD.
* Folinic acid <=> 5,10-Methenyltetrahydrofolate. ATP + Folinic acid + H+ <=> ADP + Orthophosphate + 5,10-Methenyltetrahydrofolate (R02301, EC 6.3.3.2). Catalysed by glutamate formiminotransferase / 5-formyltetrahydrofolate cyclo-ligase: ftcD; 5-formyltetrahydrofolate cyclo-ligase: LK449_03485.
* Tetrahydrofolate <=> 10-Formyltetrahydrofolate. L-Methionyl-tRNA + 10-Formyltetrahydrofolate <=> Tetrahydrofolate + N-Formylmethionyl-tRNA (R03940, EC 2.1.2.9). Catalysed by methionyl-tRNA formyltransferase: fmt (LK449_08485).
* Tetrahydrofolate <=> 5,10-Methenyltetrahydrofolate. 5'-Phosphoribosylglycinamide + 5,10-Methenyltetrahydrofolate + H2O <=> 5'-Phosphoribosyl-N-formylglycinamide + Tetrahydrofolate (R04326, EC 2.1.2.2). Catalysed by phosphoribosylglycinamide formyltransferase 1: purN.
* Folate <=> Tetrahydrofolate. Tetrahydrofolate + 2 NADP+ <=> Folate + 2 NADPH + 2 H+ (R00940, EC 1.5.1.3). Catalysed by dihydrofolate reductase: LK449_00630.
* Dihydrofolate <=> Folate. Dihydrofolate + NADP+ <=> Folate + NADPH + H+ (R02236, EC 1.5.1.3). Catalysed by dihydrofolate reductase: LK449_00630.
* L-Methionine <=> Methanethiol. O-Acetyl-L-homoserine + Methanethiol <=> L-Methionine + Acetate (R00651, EC 2.5.1.49). Catalysed by O-acetylhomoserine (thiol)-lyase: LK449_00680, LK449_17475.
* AMP <=> Adenine. AMP + H2O <=> Adenine + D-Ribose 5-phosphate (R00182, EC 3.2.2.4). Catalysed by AMP nucleosidase: LK449_07530.
* Adenosine <=> Adenine. Adenosine + Orthophosphate <=> Adenine + alpha-D-Ribose 1-phosphate (R01561, EC 2.4.2.1). Catalysed by purine-nucleoside phosphorylase: LK449_09535; purine-nucleoside/S-methyl-5'-thioadenosine phosphorylase / adenosine deaminase: pgeF.
* 3',5'-Cyclic AMP <=> AMP. 3',5'-Cyclic AMP + H2O <=> AMP (R00191, EC 3.1.4.53). Catalysed by 3',5'-cyclic-AMP phosphodiesterase: LK449_01525.
* dATP <=> dADP. dATP + Pyruvate <=> dADP + Phosphoenolpyruvate (R01138, EC 2.7.1.40). Catalysed by pyruvate kinase: pyk.
* dADP <=> dAMP. ATP + dAMP <=> ADP + dADP (R01547, EC 2.7.4.3). Catalysed by adenylate kinase: LK449_10945; adenylate kinase: LK449_02685.
* dAMP <=> Deoxyadenosine. dAMP + H2O <=> Deoxyadenosine + Orthophosphate (R02088, EC 3.1.3.5). Catalysed by 5'/3'-nucleotidase: surE.
* Deoxyadenosine <=> Adenine. Deoxyadenosine + Orthophosphate <=> Adenine + 2-Deoxy-D-ribose 1-phosphate (R02557, EC 2.4.2.1). Catalysed by purine-nucleoside phosphorylase: LK449_09535.
* ATP <=> dATP. ATP + Formate <=> dATP + CO2 + H2O (R11634, EC 1.1.98.6). Catalysed by ribonucleoside-triphosphate reductase (formate): LK449_18365.
* L-Methionine <=> L-Methionine S-oxide. L-Methionine + Thioredoxin disulfide + H2O <=> L-Methionine S-oxide + Thioredoxin (R02025, EC 1.8.4.14). Catalysed by L-methionine (R)-S-oxide reductase: LK449_05625.
* Cob(I)yrinate a,c diamide <=> Adenosyl cobyrinate a,c diamide. Cob(I)yrinate a,c diamide + ATP <=> Adenosyl cobyrinate a,c diamide + Triphosphate (R05220, EC 2.5.1.17). Catalysed by cob(I)alamin adenosyltransferase: LK449_09565, LK449_15690.
* Hypoxanthine <=> Deoxyinosine. Deoxyinosine + Orthophosphate <=> Hypoxanthine + 2-Deoxy-D-ribose 1-phosphate (R02748, EC 2.4.2.1). Catalysed by purine-nucleoside phosphorylase: LK449_09535.
* IMP <=> Hypoxanthine. IMP + Diphosphate <=> Hypoxanthine + 5-Phospho-alpha-D-ribose 1-diphosphate (R01132, EC 2.4.2.8). Catalysed by hypoxanthine phosphoribosyltransferase: hpt.
* Dimethylallyl diphosphate <=> tRNA containing 6-isopentenyladenosine. Dimethylallyl diphosphate + tRNA adenine <=> Diphosphate + tRNA containing 6-isopentenyladenosine (R01122, EC 2.5.1.75). Catalysed by tRNA dimethylallyltransferase: miaA (LK449_02760), miaA (LK449_10550).
* 3-Methyl-2-oxobutanoic acid <=> [Dihydrolipoyllysine-residue (2-methylpropanoyl)transferase] S-(2-methylpropanoyl)dihydrolipoyllysine. 3-Methyl-2-oxobutanoic acid + Enzyme N6-(lipoyl)lysine <=> [Dihydrolipoyllysine-residue (2-methylpropanoyl)transferase] S-(2-methylpropanoyl)dihydrolipoyllysine + CO2 (R01701, EC 1.2.4.4). Catalysed by 2-oxoisovalerate dehydrogenase E1 component: LK449_08125.
* 2-Oxobutanoate <=> Propanoyl-CoA. 2-Oxobutanoate + CoA <=> Propanoyl-CoA + Formate (R06987, EC 2.3.1.54). Catalysed by formate C-acetyltransferase: pflB.
* 2-Oxobutanoate <=> 2-(alpha-Hydroxypropyl)thiamine diphosphate. 2-Oxobutanoate + Thiamin diphosphate <=> 2-(alpha-Hydroxypropyl)thiamine diphosphate + CO2 (R10996, EC 1.2.4.4). Catalysed by 2-oxoisovalerate dehydrogenase E1 component: LK449_08125.
* 2-(alpha-Hydroxypropyl)thiamine diphosphate <=> Enzyme N6-(S-propyldihydrolipoyl)lysine. 2-(alpha-Hydroxypropyl)thiamine diphosphate + Enzyme N6-(lipoyl)lysine <=> Enzyme N6-(S-propyldihydrolipoyl)lysine + Thiamin diphosphate (R10997, EC 1.2.4.4). Catalysed by 2-oxoisovalerate dehydrogenase E1 component: LK449_08125.
* (S)-3-Methyl-2-oxopentanoic acid <=> [Dihydrolipoyllysine-residue (2-methylpropanoyl)transferase] S-(2-methylbutanoyl)dihydrolipoyllysine. (S)-3-Methyl-2-oxopentanoic acid + Enzyme N6-(lipoyl)lysine <=> [Dihydrolipoyllysine-residue (2-methylpropanoyl)transferase] S-(2-methylbutanoyl)dihydrolipoyllysine + CO2 (R04225, EC 1.2.4.4). Catalysed by 2-oxoisovalerate dehydrogenase E1 component: LK449_08125.
* alpha-D-Glucose <=> D-Fructose (R00878, EC 5.3.1.5). Catalysed by xylose isomerase: xylA (LK449_04405).
* D-Fructose <=> D-Fructose 6-phosphate. ATP + D-Fructose <=> ADP + D-Fructose 6-phosphate (R00760, EC 2.7.1.4). Catalysed by fructokinase: LK449_10180, LK449_15350, LK449_16185.
* D-Fructose 1-phosphate <=> Glycerone phosphate. D-Fructose 1-phosphate <=> Glycerone phosphate + D-Glyceraldehyde (R02568, EC 4.1.2.13). Catalysed by fructose-bisphosphate aldolase, class II: LK449_10355; fructose-bisphosphate aldolase, class I: LK449_09805.
* alpha-D-Glucose <=> beta-D-Glucose (R01602, EC 5.1.3.3). Catalysed by aldose 1-epimerase: LK449_00640, LK449_05030.
* beta-D-Glucose <=> beta-D-Glucose 6-phosphate. ATP + beta-D-Glucose <=> ADP + beta-D-Glucose 6-phosphate (R01600, EC 2.7.1.2). Catalysed by glucokinase: LK449_00705.
* CTP <=> CMP. CTP + H2O <=> CMP + Diphosphate (R00515, EC 3.6.1.-). Catalysed by nucleoside triphosphate pyrophosphatase: LK449_04040.
* CMP <=> Cytidine. CMP + H2O <=> Cytidine + Orthophosphate (R00511, EC 3.1.3.5). Catalysed by 5'/3'-nucleotidase: surE.
* Cytidine <=> Uridine. Cytidine + H2O <=> Uridine + Ammonia (R01878, EC 3.5.4.5). Catalysed by cytidine deaminase: cdd (LK449_02805).
* CMP <=> Cytidine. ATP + Cytidine <=> ADP + CMP (R00513, EC 2.7.1.48). Catalysed by uridine kinase: LK449_16100.
* CMP <=> Cytidine. UTP + Cytidine <=> UDP + CMP (R00516). Catalysed by uridine kinase: LK449_16100.
* CMP <=> Cytidine. GTP + Cytidine <=> GDP + CMP (R00517, EC 2.7.1.48). Catalysed by uridine kinase: LK449_16100.
* CMP <=> Cytidine. dATP + Cytidine <=> dADP + CMP (R01548). Catalysed by uridine kinase: LK449_16100.
* CMP <=> Cytidine. dGTP + Cytidine <=> dGDP + CMP (R02091). Catalysed by uridine kinase: LK449_16100.
* CMP <=> Cytidine. dCTP + Cytidine <=> dCDP + CMP (R02371). Catalysed by uridine kinase: LK449_16100.
* CMP <=> Cytidine. dUTP + Cytidine <=> dUDP + CMP (R02372). Catalysed by uridine kinase: LK449_16100.
* CDP <=> CMP. ATP + CMP <=> ADP + CDP (R00512, EC 2.7.4.25). Catalysed by CMP/dCMP kinase: cmk (LK449_00595).
* dUMP <=> dCMP. dCMP + H2O <=> dUMP + Ammonia (R01663, EC 3.5.4.12). Catalysed by dCMP deaminase: LK449_03495.
* dUTP <=> UTP. UTP + Formate <=> dUTP + CO2 + H2O (R11635, EC 1.1.98.6). Catalysed by ribonucleoside-triphosphate reductase (formate): LK449_18365.
* CTP <=> dCTP. CTP + Formate <=> dCTP + CO2 + H2O (R11636, EC 1.1.98.6). Catalysed by ribonucleoside-triphosphate reductase (formate): LK449_18365.
* Glutaconyl-1-CoA <=> Crotonoyl-CoA. Glutaconyl-1-CoA <=> Crotonoyl-CoA + CO2 (R03028, EC 1.3.8.6, 7.2.4.5). Catalysed by carboxybiotin decarboxylase: LK449_10230, LK449_18140.
* L-Serine <=> Dehydroalanine. L-Serine <=> Dehydroalanine + H2O (R00590, EC 4.3.1.17). Catalysed by L-serine dehydratase: LK449_06390.
* L-Serine <=> 5,10-Methylenetetrahydromethanopterin. L-Serine + 5,6,7,8-Tetrahydromethanopterin <=> 5,10-Methylenetetrahydromethanopterin + Glycine + H2O (R09099, EC 2.1.2.1). Catalysed by glycine hydroxymethyltransferase: LK449_07645.
* N-Acetyl-D-glucosamine <=> N-Acetyl-D-mannosamine (R01207, EC 5.1.3.8). Catalysed by N-acylglucosamine 2-epimerase: LK449_16305.
* Chitobiose <=> N-Acetyl-D-glucosamine. Chitobiose + H2O <=> 2 N-Acetyl-D-glucosamine (R00022, EC 3.2.1.52). Catalysed by hexosaminidase: LK449_04265, LK449_05295, LK449_07650, LK449_14450, LK449_14590, LK449_16200, LK449_17195, LK449_19095.
* Hydroxyproline <=> L-1-Pyrroline-3-hydroxy-5-carboxylate. Hydroxyproline + NAD+ <=> L-1-Pyrroline-3-hydroxy-5-carboxylate + NADH + H+ (R03291, EC 1.5.1.2). Catalysed by pyrroline-5-carboxylate reductase: proC.
* Hydroxyproline <=> L-1-Pyrroline-3-hydroxy-5-carboxylate. Hydroxyproline + NADP+ <=> L-1-Pyrroline-3-hydroxy-5-carboxylate + NADPH + H+ (R03293, EC 1.5.1.2). Catalysed by pyrroline-5-carboxylate reductase: proC.
* Hydroxyproline <=> (S)-1-Pyrroline-5-carboxylate. Hydroxyproline <=> (S)-1-Pyrroline-5-carboxylate + H2O (R11819, EC 4.2.1.172). Catalysed by trans-4-hydroxy-L-proline dehydratase: LK449_08315.
* alpha-D-Ribose 1-phosphate <=> D-Ribose 5-phosphate (R01057, EC 5.4.2.2). Catalysed by phosphoglucomutase: LK449_02820.
* UMP <=> UTP. UTP + H2O <=> UMP + Diphosphate (R00662, EC 3.6.1.-). Catalysed by nucleoside triphosphate pyrophosphatase: LK449_04040.
* UMP <=> Uridine. UMP + H2O <=> Uridine + Orthophosphate (R00963, EC 3.1.3.5). Catalysed by 5'/3'-nucleotidase: surE.
* UMP <=> Uracil. UMP + Diphosphate <=> Uracil + 5-Phospho-alpha-D-ribose 1-diphosphate (R00966, EC 2.4.2.9). Catalysed by uracil phosphoribosyltransferase: upp (LK449_04660).
* UMP <=> Uridine. UTP + Uridine <=> UDP + UMP (R00967). Catalysed by uridine kinase: LK449_16100.
* UMP <=> Uridine. GTP + Uridine <=> GDP + UMP (R00968, EC 2.7.1.48). Catalysed by uridine kinase: LK449_16100.
* UMP <=> Uridine. ITP + Uridine <=> IDP + UMP (R00970). Catalysed by uridine kinase: LK449_16100.
* UMP <=> Uridine. dGTP + Uridine <=> dGDP + UMP (R01880). Catalysed by uridine kinase: LK449_16100.
* UMP <=> Uridine. dTTP + Uridine <=> dTDP + UMP (R02097). Catalysed by uridine kinase: LK449_16100.
* UMP <=> Uridine. dCTP + Uridine <=> dCDP + UMP (R02327). Catalysed by uridine kinase: LK449_16100.
* UMP <=> Uridine. dUTP + Uridine <=> dUDP + UMP (R02332). Catalysed by uridine kinase: LK449_16100.
* Thiamin diphosphate <=> Thiamin monophosphate. Thiamin diphosphate + H2O <=> Thiamin monophosphate + Orthophosphate (R00615, EC 3.6.1.-). Catalysed by ribosome biogenesis GTPase / thiamine phosphate phosphatase: rsgA.
* Thiamin diphosphate <=> Thiamin triphosphate. Thiamin diphosphate + ADP <=> Thiamin triphosphate + AMP (R11319, EC 2.7.4.3). Catalysed by adenylate kinase: LK449_10945.
* myo-Inositol <=> 2,4,6/3,5-Pentahydroxycyclohexanone. myo-Inositol + NAD+ <=> 2,4,6/3,5-Pentahydroxycyclohexanone + NADH + H+ (R01183, EC 1.1.1.18). Catalysed by myo-inositol 2-dehydrogenase / D-chiro-inositol 1-dehydrogenase: LK449_04645.
* 2-Polyprenyl-6-methoxy-1,4-benzoquinone <=> 2-Polyprenyl-3-methyl-6-methoxy-1,4-benzoquinone. 2-Polyprenyl-6-methoxy-1,4-benzoquinone + S-Adenosyl-L-methionine <=> 2-Polyprenyl-3-methyl-6-methoxy-1,4-benzoquinone + S-Adenosyl-L-homocysteine (R08774). Catalysed by demethylmenaquinone methyltransferase / 2-methoxy-6-polyprenyl-1,4-benzoquinol methylase: ubiE.
* Links Ubiquinol and Ubiquinone. 2 Ubiquinol + Oxygen + 4 H+ <=> 2 Ubiquinone + 2 H2O + 4 H+ (R11325, EC 7.1.1.7). Catalysed by cytochrome bd ubiquinol oxidase subunit I: LK449_14800; cytochrome bd ubiquinol oxidase subunit II: LK449_14795.
* meso-2,6-Diaminoheptanedioate <=> UDP-N-acetylmuramoyl-L-alanyl-gamma-D-glutamyl-meso-2,6-diaminopimelate. ATP + UDP-N-acetylmuramoyl-L-alanyl-D-glutamate + meso-2,6-Diaminoheptanedioate <=> ADP + Orthophosphate + UDP-N-acetylmuramoyl-L-alanyl-gamma-D-glutamyl-meso-2,6-diaminopimelate (R02788, EC 6.3.2.13). Catalysed by UDP-N-acetylmuramoyl-L-alanyl-D-glutamate--2,6-diaminopimelate ligase: LK449_14945.
* UDP-N-acetylmuramoyl-L-alanyl-gamma-D-glutamyl-meso-2,6-diaminopimelate <=> UDP-N-acetylmuramoyl-L-alanyl-D-glutamyl-6-carboxy-L-lysyl-D-alanyl-D-alanine. ATP + UDP-N-acetylmuramoyl-L-alanyl-gamma-D-glutamyl-meso-2,6-diaminopimelate + D-Alanyl-D-alanine <=> ADP + Orthophosphate + UDP-N-acetylmuramoyl-L-alanyl-D-glutamyl-6-carboxy-L-lysyl-D-alanyl-D-alanine (R04617, EC 6.3.2.10). Catalysed by Alr-MurF fusion protein: LK449_15315; UDP-N-acetylmuramoyl-tripeptide--D-alanyl-D-alanine ligase: LK449_15240.
* UDP-N-acetylmuramoyl-L-alanyl-D-glutamyl-6-carboxy-L-lysyl-D-alanyl-D-alanine <=> Undecaprenyl-diphospho-N-acetylmuramoyl-L-alanyl-D-glutamyl-meso-2,6-diaminopimeloyl-D-alanyl-D-alanine. UDP-N-acetylmuramoyl-L-alanyl-D-glutamyl-6-carboxy-L-lysyl-D-alanyl-D-alanine + di-trans,poly-cis-Undecaprenyl phosphate <=> UMP + Undecaprenyl-diphospho-N-acetylmuramoyl-L-alanyl-D-glutamyl-meso-2,6-diaminopimeloyl-D-alanyl-D-alanine (R05630, EC 2.7.8.13). Catalysed by phospho-N-acetylmuramoyl-pentapeptide-transferase: mraY (LK449_14940).
* Undecaprenyl-diphospho-N-acetylmuramoyl-L-alanyl-D-glutamyl-meso-2,6-diaminopimeloyl-D-alanyl-D-alanine <=> Undecaprenyl-diphospho-N-acetylmuramoyl-(N-acetylglucosamine)-L-alanyl-D-glutamyl-meso-2,6-diaminopimeloyl-D-alanyl-D-alanine. Undecaprenyl-diphospho-N-acetylmuramoyl-L-alanyl-D-glutamyl-meso-2,6-diaminopimeloyl-D-alanyl-D-alanine + UDP-N-acetyl-alpha-D-glucosamine <=> Undecaprenyl-diphospho-N-acetylmuramoyl-(N-acetylglucosamine)-L-alanyl-D-glutamyl-meso-2,6-diaminopimeloyl-D-alanyl-D-alanine + UDP (R05032, EC 2.4.1.227). Catalysed by UDP-N-acetylglucosamine--N-acetylmuramyl-(pentapeptide) pyrophosphoryl-undecaprenol N-acetylglucosamine transferase: LK449_01535, murG (LK449_14925).
* Sucrose <=> D-Glucose + D-Fructose. Sucrose + H2O <=> D-Fructose + D-Glucose (R00801, EC 3.2.1.20). Catalysed by alpha-glucosidase: LK449_00755, LK449_04045, LK449_04685, LK449_15965.
* Cellobiose <=> D-Glucose. Cellobiose + H2O <=> 2 D-Glucose (R00306, EC 3.2.1.21). Catalysed by beta-glucosidase: LK449_09705, LK449_14555.
* Cellodextrin <=> Cellobiose. Cellodextrin + (n-2) H2O <=> (n-2) D-Glucose + Cellobiose (R02887, EC 3.2.1.21). Catalysed by beta-glucosidase: LK449_09705, LK449_14555.
* beta-D-Glucoside <=> D-Glucose. beta-D-Glucoside + H2O <=> D-Glucose + ROH (R03527, EC 3.2.1.21). Catalysed by beta-glucosidase: LK449_09705, LK449_14555.
* D-Glucarate <=> 5-Dehydro-4-deoxy-D-glucarate. D-Glucarate <=> 5-Dehydro-4-deoxy-D-glucarate + H2O (R02752, EC 4.2.1.40). Catalysed by glucarate dehydratase: LK449_19235.
* D-Glucarate <=> 2-Dehydro-3-deoxy-D-glucarate. D-Glucarate <=> 2-Dehydro-3-deoxy-D-glucarate + H2O (R08056, EC 4.2.1.40). Catalysed by glucarate dehydratase: LK449_19235.
* L-Xylulose <=> L-Xylulose 1-phosphate. ATP + L-Xylulose <=> ADP + L-Xylulose 1-phosphate (R01902, EC 2.7.1.5). Catalysed by rhamnulokinase: LK449_08185.
* L-Xylulose 1-phosphate <=> Glycolaldehyde. L-Xylulose 1-phosphate <=> Glycerone phosphate + Glycolaldehyde (R01785, EC 4.1.2.19). Catalysed by rhamnulose-1-phosphate aldolase: rhaD (LK449_08170).
* L-Arabinose <=> L-Ribulose (R01761, EC 5.3.1.4). Catalysed by L-arabinose isomerase: araA (LK449_05005), LK449_15400, LK449_16590.
* Phenylacetyl-CoA <=> Phenylacetic acid. Phenylacetyl-CoA + H2O <=> Phenylacetic acid + CoA (R09840, EC 3.1.2.-). Catalysed by acyl-CoA thioesterase: LK449_16150.
* 3-Hydroxyanthranilate <=> Cinnavalininate. 2 3-Hydroxyanthranilate + 4 Oxygen <=> Cinnavalininate + 2 Superoxide + 2 Hydrogen peroxide + 2 H+ (R02670, EC 1.11.1.6). Catalysed by catalase: LK449_08480.
* Nicotinate D-ribonucleotide <=> Deamino-NAD+. Deamino-NAD+ + H2O <=> AMP + Nicotinate D-ribonucleotide (R03004, EC 3.6.1.22). Catalysed by NAD+ diphosphatase: nudC (LK449_18735).
* Nicotinate D-ribonucleotide <=> Nicotinate D-ribonucleoside. Nicotinate D-ribonucleotide + H2O <=> Nicotinate D-ribonucleoside + Orthophosphate (R03346, EC 3.1.3.5). Catalysed by 5'/3'-nucleotidase: surE.
* Nicotinate D-ribonucleoside <=> Nicotinate. Nicotinate D-ribonucleoside + Orthophosphate <=> Nicotinate + alpha-D-Ribose 1-phosphate + H+ (R02295, EC 2.4.2.1). Catalysed by purine-nucleoside phosphorylase: LK449_09535.
* NAD+ <=> NADP+. ATP + NAD+ <=> ADP + NADP+ (R00104, EC 2.7.1.23). Catalysed by NAD+ kinase: LK449_03840.
* NAD+ <=> Nicotinamide. NAD+ + Histone N6-acetyl-L-lysine + H2O <=> Nicotinamide + Histone-L-lysine + O-Acetyl-ADP-ribose + H+ (R10633, EC 2.3.1.286). Catalysed by NAD-dependent protein deacetylase/lipoamidase: LK449_18030.
* NAD+ <=> Nicotinamide. NAD+ + Protein N6-acetyl-L-lysine + H2O <=> Nicotinamide + Protein lysine + O-Acetyl-ADP-ribose + H+ (R10634, EC 2.3.1.286). Catalysed by NAD-dependent protein deacetylase/lipoamidase: LK449_18030.
* dGDP <=> dGTP. dGTP + Pyruvate <=> dGDP + Phosphoenolpyruvate (R01858, EC 2.7.1.40). Catalysed by pyruvate kinase: pyk.
* dGDP <=> dGMP. ATP + dGMP <=> ADP + dGDP (R02090, EC 2.7.4.8). Catalysed by guanylate kinase: gmk.
* dCDP <=> dCMP. ATP + dCMP <=> ADP + dCDP (R01665, EC 2.7.4.25). Catalysed by CMP/dCMP kinase: cmk.
* Links Enzyme N6-(lipoyl)lysine + 4-Methyl-2-oxopentanoate and [Dihydrolipoyllysine-residue (2-methylpropanoyl)transferase] S-(3-methylbutanoyl)dihydrolipoyllysine. 4-Methyl-2-oxopentanoate + Enzyme N6-(lipoyl)lysine <=> [Dihydrolipoyllysine-residue (2-methylpropanoyl)transferase] S-(3-methylbutanoyl)dihydrolipoyllysine + CO2 (R01702, EC 1.2.4.4). Catalysed by 2-oxoisovalerate dehydrogenase E1 component: LK449_08125.
* L-Alanine <=> Pyruvate. L-Alanine + NAD+ + H2O <=> Pyruvate + Ammonia + NADH + H+ (R00396, EC 1.4.1.1). Catalysed by alanine dehydrogenase: LK449_17380.
* L-Alanine <=> L-Aspartate. L-Aspartate <=> L-Alanine + CO2 (R00397, EC 4.1.1.12). Catalysed by aspartate 4-decarboxylase: LK449_08285.
* L-Alanine <=> D-Alanine (R00401, EC 5.1.1.1). Catalysed by Alr-MurF fusion protein: LK449_15315.
* Indole <=> L-Tryptophan. L-Serine + Indole <=> L-Tryptophan + H2O (R00674, EC 4.2.1.20). Catalysed by tryptophan synthase alpha chain: trpA; tryptophan synthase beta chain: trpB; tryptophan synthase beta chain: LK449_15480.
* Pyridoxamine phosphate <=> Pyridoxamine. ATP + Pyridoxamine <=> ADP + Pyridoxamine phosphate (R02493, EC 2.7.1.35). Catalysed by pyridoxine kinase: LK449_09010.
* O-Phospho-L-serine <=> L-Cysteine. O-Phospho-L-serine + Hydrogen sulfide <=> L-Cysteine + Orthophosphate (R07274, EC 2.5.1.47). Catalysed by cysteine synthase: cysK.
* dTTP <=> dTMP. dTTP + H2O <=> dTMP + Diphosphate (R11323, EC 3.6.1.-). Catalysed by nucleoside triphosphate pyrophosphatase: LK449_04040.
* Thymidine <=> dTMP. dTMP + H2O <=> Thymidine + Orthophosphate (R01569, EC 3.1.3.5). Catalysed by 5'/3'-nucleotidase: surE.
* 7,8-Diaminononanoate <=> 8-Amino-7-(carboxyamino)nonanoate. 7,8-Diaminononanoate + CO2 <=> 8-Amino-7-(carboxyamino)nonanoate (R12933, EC 6.3.3.3). Catalysed by dethiobiotin synthetase: bioD.
* Biotin <=> Biotinyl-5'-AMP. ATP + Biotin <=> Diphosphate + Biotinyl-5'-AMP (R01074, EC 6.3.4.15). Catalysed by BirA family transcriptional regulator, biotin operon repressor / biotin---[acetyl-CoA-carboxylase] ligase: LK449_15060.
* Biotinyl-5'-AMP <=> Holo-[carboxylase]. Biotinyl-5'-AMP + Apo-[carboxylase] <=> AMP + Holo-[carboxylase] (R05145, EC 6.3.4.15). Catalysed by BirA family transcriptional regulator, biotin operon repressor / biotin---[acetyl-CoA-carboxylase] ligase: LK449_15060.
* HCO3- <=> CO2. HCO3- + H+ <=> CO2 + H2O (R10092, EC 4.2.1.1). Catalysed by carbonic anhydrase: LK449_08615.
* Starch <=> Dextrin. Starch <=> Dextrin + Maltose (R02112, EC 3.2.1.1). Catalysed by alpha-amylase: LK449_03515.
* Maltodextrin <=> Maltose. Maltodextrin + H2O <=> Maltose (R11262, EC 3.2.1.1). Catalysed by alpha-amylase: LK449_03515.
* Maltose <=> D-Glucose. Maltose + H2O <=> 2 D-Glucose (R00028, EC 3.2.1.20). Catalysed by alpha-glucosidase: LK449_00755, LK449_04045, LK449_04685, LK449_15965.
* Maltose <=> D-Glucose. Amylose + n D-Glucose <=> n Maltose (R05196, EC 2.4.1.25). Catalysed by 4-alpha-glucanotransferase: LK449_01050.
* S-Adenosyl-L-homocysteine <=> S-Inosyl-L-homocysteine. S-Adenosyl-L-homocysteine + H2O <=> S-Inosyl-L-homocysteine + Ammonia (R00193, EC 3.5.4.28). Catalysed by 5-methylthioadenosine/S-adenosylhomocysteine deaminase: LK449_09540.
* Tetrahydrobiopterin <=> 7,8-Dihydrobiopterin. Tetrahydrobiopterin + NADP+ <=> 7,8-Dihydrobiopterin + NADPH + H+ (R11765, EC 1.5.1.3). Catalysed by dihydrofolate reductase: LK449_00630.
* Naringenin 7-O-beta-D-glucoside <=> Naringin. Naringin + H2O <=> Naringenin 7-O-beta-D-glucoside + beta-L-Rhamnose (R13064, EC 3.2.1.40). Catalysed by alpha-L-rhamnosidase: LK449_01195, LK449_08160, LK449_10520, LK449_16920.
* Naringenin <=> Naringenin 7-O-beta-D-glucoside. Naringenin 7-O-beta-D-glucoside + H2O <=> Naringenin + beta-D-Glucose (R13081, EC 3.2.1.21). Catalysed by beta-glucosidase: LK449_09705, LK449_14555.
* N-Acetylneuraminate <=> N-Acetyl-D-mannosamine. N-Acetylneuraminate <=> N-Acetyl-D-mannosamine + Pyruvate (R01811, EC 4.1.3.3). Catalysed by N-acetylneuraminate lyase: LK449_16300.
* (S)-4-Hydroxymandelonitrile <=> Dhurrin. Dhurrin + H2O <=> (S)-4-Hydroxymandelonitrile + beta-D-Glucose (R10035, EC 3.2.1.21). Catalysed by beta-glucosidase: LK449_09705, LK449_14555.
* 3-Dehydrosphinganine <=> Oxidized ceramide. 3-Dehydrosphinganine + Acyl-CoA <=> Oxidized ceramide + CoA (R13552, EC 2.3.1.-). Catalysed by bacterial ceramide synthase: LK449_17590.
* Galactosylceramide <=> GM4. Galactosylceramide + N-Acetylneuraminate <=> GM4 + H2O (R04018, EC 3.2.1.18). Catalysed by sialidase-1: LK449_16315.
* Galactosylceramide <=> Sulfatide. Sulfatide + H2O <=> Galactosylceramide + Sulfate (R04856, EC 3.1.6.1). Catalysed by arylsulfatase: LK449_13010.
* L-Ribulose 5-phosphate <=> L-Ribulose. ATP + L-Ribulose <=> ADP + L-Ribulose 5-phosphate (R02439, EC 2.7.1.16). Catalysed by L-ribulokinase: LK449_05000.
* (GalNAc)2 (GlcA)1 (S)2 <=> DWA-2. G12336 + H2O <=> DWA-2 + N-Acetylgalactosamine 4-sulfate (R07825, EC 3.2.1.35). Catalysed by hyaluronoglucosaminidase: LK449_05790.
* Propanoate <=> Propanoyl-CoA. ATP + Propanoate + CoA <=> ADP + Orthophosphate + Propanoyl-CoA (R00920, EC 6.2.1.13). Catalysed by acetate---CoA ligase (ADP-forming): LK449_07205.
* Propanoate <=> Propanoyl-CoA. ATP + Propanoate + CoA <=> AMP + Diphosphate + Propanoyl-CoA (R00925, EC 6.2.1.1). Catalysed by acetyl-CoA synthetase: LK449_01150.
